methylphosphonate degradation I in an organism or community that the file does not name
Subsystem of metaCycRxns (SysBioChalmers/RAVEN), a genome-scale metabolic model of an organism or community that the file does not name. It holds 4 reactions.

reaction | equation | compartment | EC | gene rule | PMID
RXN0-6732: ATP:methylphosphonate 5-triphosphoribosyltransferase | ATP + (methyl)phosphonate → Adenine + RPnTP | several | 2.7.8.37 | - | 22089136
RXN0-6733 | RPnTP + H2O → 1-O-(methylphosphinato)-5-O-phosphonato-alpha-D-ribofuranose + PPi + H+ | several | 3.6.1.63 | - | 22089136
RXN0-6734 | 1-O-(methylphosphinato)-5-O-phosphonato-alpha-D-ribofuranose + A(H2) + S-Adenosyl-L-methionine → an oxidized electron carrier + 5'-Deoxyadenosine + Methane + 5-phospho-alpha-D-ribose 1,2-cyclic phosphate + L-Methionine + H+ | several | 4.7.1.1 | - | 22089136
RXN0-6710: phosphoribosyl 1,2-cyclic phosphodiesterase | 5-phospho-alpha-D-ribose 1,2-cyclic phosphate + H2O → H+ + Ribose 1,5-bisphosphate | several | 3.1.4.55 | - | 19366688, 21341651, 21830807